A KEGG organism pathway
Organism: Dokdonia donghaensis (Prokaryotes > Bacteria > Bacteroidota > Dokdonia)
Projected from a reference pathway through KEGG orthologs, so not all of it need apply to this organism.

Reaction sequence 1:
Step 1: Acetyl-[acyl-carrier protein] + Malonyl-[acyl-carrier protein] => Acetoacetyl-[acp]. Acetyl-[acyl-carrier protein] + Malonyl-[acyl-carrier protein] <=> Acetoacetyl-[acp] + CO2 + Acyl-carrier protein (R04355, EC 2.3.1.179). Catalysed by 3-oxoacyl-[acyl-carrier-protein] synthase II: fabF_2 (I597_0575), fabF_3 (I597_1948).
Step 2: Acetoacetyl-[acp] => (3R)-3-Hydroxybutanoyl-[acyl-carrier protein]. (3R)-3-Hydroxybutanoyl-[acyl-carrier protein] + NADP+ <=> Acetoacetyl-[acp] + NADPH + H+ (R04533, EC 1.1.1.100). Catalysed by 3-oxoacyl-[acyl-carrier protein] reductase: gno_2 (I597_1375), linC (I597_1655), fabG_2 (I597_1988).
Step 3: (3R)-3-Hydroxybutanoyl-[acyl-carrier protein] => But-2-enoyl-[acyl-carrier protein]. (3R)-3-Hydroxybutanoyl-[acyl-carrier protein] <=> But-2-enoyl-[acyl-carrier protein] + H2O (R04428, EC 4.2.1.59). Catalysed by 3-hydroxyacyl-[acyl-carrier-protein] dehydratase: fabZ (I597_1947); UDP-3-O-[3-hydroxymyristoyl] N-acetylglucosamine deacetylase / 3-hydroxyacyl-[acyl-carrier-protein] dehydratase: lpxC (I597_1981).
Step 4: But-2-enoyl-[acyl-carrier protein] => Butyryl-[acp]. Butyryl-[acp] + NAD+ <=> But-2-enoyl-[acyl-carrier protein] + NADH + H+ (R04429, EC 1.3.1.9). Catalysed by enoyl-[acyl-carrier protein] reductase I: fabI (I597_2744); enoyl-[acyl-carrier protein] reductase II: I597_2391. Alternatively: Butyryl-[acp] + NADP+ <=> But-2-enoyl-[acyl-carrier protein] + NADPH + H+ (R04430, EC 1.3.1.10, 1.3.1.104). Catalysed by enoyl-[acyl-carrier protein] reductase I: fabI; enoyl-[acyl-carrier protein] reductase III: fabL (I597_1946).
Step 5: Butyryl-[acp] + Malonyl-[acyl-carrier protein] => 3-Oxohexanoyl-[acp]. Butyryl-[acp] + Malonyl-[acyl-carrier protein] <=> 3-Oxohexanoyl-[acp] + CO2 + Acyl-carrier protein (R04952, EC 2.3.1.179). Catalysed by 3-oxoacyl-[acyl-carrier-protein] synthase II: fabF_2, fabF_3.
Step 6: 3-Oxohexanoyl-[acp] => (3R)-3-Hydroxyhexanoyl-[acyl-carrier protein]. (3R)-3-Hydroxyhexanoyl-[acyl-carrier protein] + NADP+ <=> 3-Oxohexanoyl-[acp] + NADPH + H+ (R04953, EC 1.1.1.100). Catalysed by 3-oxoacyl-[acyl-carrier protein] reductase: gno_2, linC, fabG_2.
Step 7: (3R)-3-Hydroxyhexanoyl-[acyl-carrier protein] => trans-Hex-2-enoyl-[acp]. (3R)-3-Hydroxyhexanoyl-[acyl-carrier protein] <=> trans-Hex-2-enoyl-[acp] + H2O (R04954, EC 4.2.1.59). Catalysed by 3-hydroxyacyl-[acyl-carrier-protein] dehydratase: fabZ; UDP-3-O-[3-hydroxymyristoyl] N-acetylglucosamine deacetylase / 3-hydroxyacyl-[acyl-carrier-protein] dehydratase: lpxC.
Step 8: trans-Hex-2-enoyl-[acp] => Hexanoyl-[acp]. Hexanoyl-[acp] + NAD+ <=> trans-Hex-2-enoyl-[acp] + NADH + H+ (R04955, EC 1.3.1.9). Catalysed by enoyl-[acyl-carrier protein] reductase I: fabI; enoyl-[acyl-carrier protein] reductase II: I597_2391. Alternatively: Hexanoyl-[acp] + NADP+ <=> trans-Hex-2-enoyl-[acp] + NADPH + H+ (R04956, EC 1.3.1.10, 1.3.1.104). Catalysed by enoyl-[acyl-carrier protein] reductase I: fabI; enoyl-[acyl-carrier protein] reductase III: fabL.
Step 9: Hexanoyl-[acp] + Malonyl-[acyl-carrier protein] => 3-Oxooctanoyl-[acp]. Hexanoyl-[acp] + Malonyl-[acyl-carrier protein] <=> 3-Oxooctanoyl-[acp] + CO2 + Acyl-carrier protein (R04957, EC 2.3.1.179). Catalysed by 3-oxoacyl-[acyl-carrier-protein] synthase II: fabF_2, fabF_3.
Step 10: 3-Oxooctanoyl-[acp] => (3R)-3-Hydroxyoctanoyl-[acyl-carrier protein]. (3R)-3-Hydroxyoctanoyl-[acyl-carrier protein] + NADP+ <=> 3-Oxooctanoyl-[acp] + NADPH + H+ (R04536, EC 1.1.1.100). Catalysed by 3-oxoacyl-[acyl-carrier protein] reductase: gno_2, linC, fabG_2.
Step 11: (3R)-3-Hydroxyoctanoyl-[acyl-carrier protein] => trans-Oct-2-enoyl-[acp]. (3R)-3-Hydroxyoctanoyl-[acyl-carrier protein] <=> trans-Oct-2-enoyl-[acp] + H2O (R04537, EC 4.2.1.59). Catalysed by 3-hydroxyacyl-[acyl-carrier-protein] dehydratase: fabZ; UDP-3-O-[3-hydroxymyristoyl] N-acetylglucosamine deacetylase / 3-hydroxyacyl-[acyl-carrier-protein] dehydratase: lpxC.
Step 12: trans-Oct-2-enoyl-[acp] => Octanoyl-[acp]. Octanoyl-[acp] + NAD+ <=> trans-Oct-2-enoyl-[acp] + NADH + H+ (R04958, EC 1.3.1.9). Catalysed by enoyl-[acyl-carrier protein] reductase I: fabI; enoyl-[acyl-carrier protein] reductase II: I597_2391. Alternatively: Octanoyl-[acp] + NADP+ <=> trans-Oct-2-enoyl-[acp] + NADPH + H+ (R04959, EC 1.3.1.10, 1.3.1.104). Catalysed by enoyl-[acyl-carrier protein] reductase I: fabI; enoyl-[acyl-carrier protein] reductase III: fabL.
Step 13: Octanoyl-[acp] + Malonyl-[acyl-carrier protein] => 3-Oxodecanoyl-[acp]. Octanoyl-[acp] + Malonyl-[acyl-carrier protein] <=> 3-Oxodecanoyl-[acp] + CO2 + Acyl-carrier protein (R04960, EC 2.3.1.179). Catalysed by 3-oxoacyl-[acyl-carrier-protein] synthase II: fabF_2, fabF_3.
Step 14: 3-Oxodecanoyl-[acp] => (3R)-3-Hydroxydecanoyl-[acyl-carrier protein]. (3R)-3-Hydroxydecanoyl-[acyl-carrier protein] + NADP+ <=> 3-Oxodecanoyl-[acp] + NADPH (R04534, EC 1.1.1.100). Catalysed by 3-oxoacyl-[acyl-carrier protein] reductase: gno_2, linC, fabG_2.
Step 15: (3R)-3-Hydroxydecanoyl-[acyl-carrier protein] => trans-Dec-2-enoyl-[acp]. (3R)-3-Hydroxydecanoyl-[acyl-carrier protein] <=> trans-Dec-2-enoyl-[acp] + H2O (R04535, EC 4.2.1.59). Catalysed by 3-hydroxyacyl-[acyl-carrier-protein] dehydratase: fabZ; UDP-3-O-[3-hydroxymyristoyl] N-acetylglucosamine deacetylase / 3-hydroxyacyl-[acyl-carrier-protein] dehydratase: lpxC.
Step 16: trans-Dec-2-enoyl-[acp] => Decanoyl-[acp]. Decanoyl-[acp] + NAD+ <=> trans-Dec-2-enoyl-[acp] + NADH + H+ (R04961, EC 1.3.1.9). Catalysed by enoyl-[acyl-carrier protein] reductase I: fabI; enoyl-[acyl-carrier protein] reductase II: I597_2391. Alternatively: Decanoyl-[acp] + NADP+ <=> trans-Dec-2-enoyl-[acp] + NADPH + H+ (R04962, EC 1.3.1.10, 1.3.1.104). Catalysed by enoyl-[acyl-carrier protein] reductase I: fabI; enoyl-[acyl-carrier protein] reductase III: fabL.
Step 17: Decanoyl-[acp] + Malonyl-[acyl-carrier protein] => 3-Oxododecanoyl-[acp]. Decanoyl-[acp] + Malonyl-[acyl-carrier protein] <=> 3-Oxododecanoyl-[acp] + CO2 + Acyl-carrier protein (R04963, EC 2.3.1.179). Catalysed by 3-oxoacyl-[acyl-carrier-protein] synthase II: fabF_2, fabF_3.
Step 18: 3-Oxododecanoyl-[acp] => (3R)-3-Hydroxydodecanoyl-[acyl-carrier protein]. (3R)-3-Hydroxydodecanoyl-[acyl-carrier protein] + NADP+ <=> 3-Oxododecanoyl-[acp] + NADPH + H+ (R04964, EC 1.1.1.100). Catalysed by 3-oxoacyl-[acyl-carrier protein] reductase: gno_2, linC, fabG_2.
Step 19: (3R)-3-Hydroxydodecanoyl-[acyl-carrier protein] => trans-Dodec-2-enoyl-[acp]. (3R)-3-Hydroxydodecanoyl-[acyl-carrier protein] <=> trans-Dodec-2-enoyl-[acp] + H2O (R04965, EC 4.2.1.59). Catalysed by 3-hydroxyacyl-[acyl-carrier-protein] dehydratase: fabZ; UDP-3-O-[3-hydroxymyristoyl] N-acetylglucosamine deacetylase / 3-hydroxyacyl-[acyl-carrier-protein] dehydratase: lpxC.
Step 20: trans-Dodec-2-enoyl-[acp] => Dodecanoyl-[acyl-carrier protein]. Dodecanoyl-[acyl-carrier protein] + NAD+ <=> trans-Dodec-2-enoyl-[acp] + NADH + H+ (R04724, EC 1.3.1.9). Catalysed by enoyl-[acyl-carrier protein] reductase I: fabI; enoyl-[acyl-carrier protein] reductase II: I597_2391. Alternatively: Dodecanoyl-[acyl-carrier protein] + NADP+ <=> trans-Dodec-2-enoyl-[acp] + NADPH + H+ (R04725, EC 1.3.1.10, 1.3.1.104). Catalysed by enoyl-[acyl-carrier protein] reductase I: fabI; enoyl-[acyl-carrier protein] reductase III: fabL.
Step 21: Dodecanoyl-[acyl-carrier protein] + Malonyl-[acyl-carrier protein] => 3-Oxotetradecanoyl-[acp]. Dodecanoyl-[acyl-carrier protein] + Malonyl-[acyl-carrier protein] <=> 3-Oxotetradecanoyl-[acp] + CO2 + Acyl-carrier protein (R04726, EC 2.3.1.179). Catalysed by 3-oxoacyl-[acyl-carrier-protein] synthase II: fabF_2, fabF_3.
Step 22: 3-Oxotetradecanoyl-[acp] => (3R)-3-Hydroxytetradecanoyl-[acyl-carrier protein]. (3R)-3-Hydroxytetradecanoyl-[acyl-carrier protein] + NADP+ <=> 3-Oxotetradecanoyl-[acp] + NADPH + H+ (R04566, EC 1.1.1.100). Catalysed by 3-oxoacyl-[acyl-carrier protein] reductase: gno_2, linC, fabG_2.
Step 23: (3R)-3-Hydroxytetradecanoyl-[acyl-carrier protein] => trans-Tetradec-2-enoyl-[acp]. (3R)-3-Hydroxytetradecanoyl-[acyl-carrier protein] <=> trans-Tetradec-2-enoyl-[acp] + H2O (R04568, EC 4.2.1.59). Catalysed by 3-hydroxyacyl-[acyl-carrier-protein] dehydratase: fabZ; UDP-3-O-[3-hydroxymyristoyl] N-acetylglucosamine deacetylase / 3-hydroxyacyl-[acyl-carrier-protein] dehydratase: lpxC.
Step 24: trans-Tetradec-2-enoyl-[acp] => Tetradecanoyl-[acp]. Tetradecanoyl-[acp] + NAD+ <=> trans-Tetradec-2-enoyl-[acp] + NADH + H+ (R04966, EC 1.3.1.9). Catalysed by enoyl-[acyl-carrier protein] reductase I: fabI; enoyl-[acyl-carrier protein] reductase II: I597_2391. Alternatively: Tetradecanoyl-[acp] + NADP+ <=> trans-Tetradec-2-enoyl-[acp] + NADPH + H+ (R04967, EC 1.3.1.10, 1.3.1.104). Catalysed by enoyl-[acyl-carrier protein] reductase I: fabI; enoyl-[acyl-carrier protein] reductase III: fabL.
Step 25: Tetradecanoyl-[acp] + Malonyl-[acyl-carrier protein] => 3-Oxohexadecanoyl-[acp]. Tetradecanoyl-[acp] + Malonyl-[acyl-carrier protein] <=> 3-Oxohexadecanoyl-[acp] + CO2 + Acyl-carrier protein (R04968, EC 2.3.1.179). Catalysed by 3-oxoacyl-[acyl-carrier-protein] synthase II: fabF_2, fabF_3.
Step 26: 3-Oxohexadecanoyl-[acp] => (3R)-3-Hydroxypalmitoyl-[acyl-carrier protein]. (3R)-3-Hydroxypalmitoyl-[acyl-carrier protein] + NADP+ <=> 3-Oxohexadecanoyl-[acp] + NADPH + H+ (R04543, EC 1.1.1.100). Catalysed by 3-oxoacyl-[acyl-carrier protein] reductase: gno_2, linC, fabG_2.
Step 27: (3R)-3-Hydroxypalmitoyl-[acyl-carrier protein] => trans-Hexadec-2-enoyl-[acp]. (3R)-3-Hydroxypalmitoyl-[acyl-carrier protein] <=> trans-Hexadec-2-enoyl-[acp] + H2O (R04544, EC 4.2.1.59). Catalysed by 3-hydroxyacyl-[acyl-carrier-protein] dehydratase: fabZ; UDP-3-O-[3-hydroxymyristoyl] N-acetylglucosamine deacetylase / 3-hydroxyacyl-[acyl-carrier-protein] dehydratase: lpxC.
Step 28: trans-Hexadec-2-enoyl-[acp] => Hexadecanoyl-[acp]. Hexadecanoyl-[acp] + NAD+ <=> trans-Hexadec-2-enoyl-[acp] + NADH + H+ (R04969, EC 1.3.1.9). Catalysed by enoyl-[acyl-carrier protein] reductase I: fabI; enoyl-[acyl-carrier protein] reductase II: I597_2391. Alternatively: Hexadecanoyl-[acp] + NADP+ <=> trans-Hexadec-2-enoyl-[acp] + NADPH + H+ (R04970, EC 1.3.1.10, 1.3.1.104). Catalysed by enoyl-[acyl-carrier protein] reductase I: fabI; enoyl-[acyl-carrier protein] reductase III: fabL.

Reaction sequence 2 (genes listed for only part of it):
Step 1: Acetyl-CoA => Malonyl-CoA. ATP + Acetyl-CoA + HCO3- <=> ADP + Orthophosphate + Malonyl-CoA (R00742, EC 6.4.1.2). Catalysed by acetyl-CoA carboxylase, biotin carboxylase subunit: accC (I597_0136); acetyl-CoA carboxylase carboxyl transferase subunit alpha: accA (I597_2861); acetyl-CoA carboxylase carboxyl transferase subunit beta: accD (I597_2810); acetyl-CoA carboxylase biotin carboxyl carrier protein: accB (I597_0137).
Step 2: Malonyl-CoA => Malonyl-[acyl-carrier protein]. Malonyl-CoA + Acyl-carrier protein <=> CoA + Malonyl-[acyl-carrier protein] (R01626, EC 2.3.1.39). Catalysed by [acyl-carrier-protein] S-malonyltransferase: fabD (I597_0256).
Step 3: From the substrate of step 1: Acetyl-CoA => Acetyl-[acyl-carrier protein]. Reaction R01624. No gene is listed for this step.
Step 4: Acetyl-[acyl-carrier protein] + Malonyl-[acyl-carrier protein] => Acetoacetyl-[acp]. Reaction R04355 (fabF_2, fabF_3), as in step 1 of reaction sequence 1.
* Alternative to steps 3-4: Acetyl-CoA + Malonyl-[acyl-carrier protein] => Acetoacetyl-[acp]. Acetyl-CoA + Malonyl-[acyl-carrier protein] <=> Acetoacetyl-[acp] + CoA + CO2 (R10707, EC 2.3.1.180). Catalysed by 3-oxoacyl-[acyl-carrier-protein] synthase III: fabH_1 (I597_0138), fabH_2 (I597_1206), fabH_3 (I597_2509).

Further reactions:
* (S)-3-Hydroxyhexadecanoyl-CoA <=> 3-Oxopalmitoyl-CoA. (S)-3-Hydroxyhexadecanoyl-CoA + NAD+ <=> 3-Oxopalmitoyl-CoA + NADH + H+ (R04737, EC 1.1.1.35). Catalysed by 3-hydroxyacyl-CoA dehydrogenase: fadN (I597_2232).
* 3-Oxopalmitoyl-CoA <=> Tetradecanoyl-CoA + Acetyl-CoA. Tetradecanoyl-CoA + Acetyl-CoA <=> CoA + 3-Oxopalmitoyl-CoA (R03991, EC 2.3.1.16). Catalysed by acetyl-CoA acyltransferase: fadA (I597_2233).
* (S)-3-Hydroxytetradecanoyl-CoA <=> 3-Oxotetradecanoyl-CoA. (S)-3-Hydroxytetradecanoyl-CoA + NAD+ <=> 3-Oxotetradecanoyl-CoA + NADH (R04739, EC 1.1.1.35). Catalysed by 3-hydroxyacyl-CoA dehydrogenase: fadN.
* 3-Oxotetradecanoyl-CoA <=> Lauroyl-CoA + Acetyl-CoA. Lauroyl-CoA + Acetyl-CoA <=> CoA + 3-Oxotetradecanoyl-CoA (R03858, EC 2.3.1.16). Catalysed by acetyl-CoA acyltransferase: fadA.
* (S)-3-Hydroxydodecanoyl-CoA <=> 3-Oxododecanoyl-CoA. (S)-3-Hydroxydodecanoyl-CoA + NAD+ <=> 3-Oxododecanoyl-CoA + NADH + H+ (R04741, EC 1.1.1.35). Catalysed by 3-hydroxyacyl-CoA dehydrogenase: fadN.
* 3-Oxododecanoyl-CoA <=> Decanoyl-CoA + Acetyl-CoA. Decanoyl-CoA + Acetyl-CoA <=> CoA + 3-Oxododecanoyl-CoA (R04742, EC 2.3.1.16). Catalysed by acetyl-CoA acyltransferase: fadA.
* (S)-Hydroxydecanoyl-CoA <=> 3-Oxodecanoyl-CoA. (S)-Hydroxydecanoyl-CoA + NAD+ <=> 3-Oxodecanoyl-CoA + NADH + H+ (R04743, EC 1.1.1.35). Catalysed by 3-hydroxyacyl-CoA dehydrogenase: fadN.
* 3-Oxodecanoyl-CoA <=> Octanoyl-CoA + Acetyl-CoA. Octanoyl-CoA + Acetyl-CoA <=> CoA + 3-Oxodecanoyl-CoA (R03778, EC 2.3.1.16). Catalysed by acetyl-CoA acyltransferase: fadA.
* (S)-3-Hydroxyoctanoyl-CoA <=> 3-Oxooctanoyl-CoA. (S)-3-Hydroxyoctanoyl-CoA + NAD+ <=> 3-Oxooctanoyl-CoA + NADH + H+ (R04745, EC 1.1.1.35). Catalysed by 3-hydroxyacyl-CoA dehydrogenase: fadN.
* 3-Oxooctanoyl-CoA <=> Hexanoyl-CoA + Acetyl-CoA. Hexanoyl-CoA + Acetyl-CoA <=> CoA + 3-Oxooctanoyl-CoA (R04747, EC 2.3.1.16). Catalysed by acetyl-CoA acyltransferase: fadA.
* (S)-Hydroxyhexanoyl-CoA <=> 3-Oxohexanoyl-CoA. (S)-Hydroxyhexanoyl-CoA + NAD+ <=> 3-Oxohexanoyl-CoA + NADH + H+ (R04748, EC 1.1.1.35). Catalysed by 3-hydroxyacyl-CoA dehydrogenase: fadN.
* 3-Oxohexanoyl-CoA <=> Butanoyl-CoA + Acetyl-CoA. Acetyl-CoA + Butanoyl-CoA <=> CoA + 3-Oxohexanoyl-CoA (R01177, EC 2.3.1.16, 2.3.1.9). Catalysed by acetyl-CoA C-acetyltransferase: I597_2091; acetyl-CoA acyltransferase: fadA.
* (S)-3-Hydroxybutanoyl-CoA <=> Acetoacetyl-CoA. (S)-3-Hydroxybutanoyl-CoA + NAD+ <=> Acetoacetyl-CoA + NADH + H+ (R01975, EC 1.1.1.35). Catalysed by 3-hydroxyacyl-CoA dehydrogenase: fadN.
* Acetoacetyl-CoA <=> Acetyl-CoA. 2 Acetyl-CoA <=> CoA + Acetoacetyl-CoA (R00238, EC 2.3.1.16, 2.3.1.9). Catalysed by acetyl-CoA C-acetyltransferase: I597_2091; acetyl-CoA acyltransferase: fadA.
* Hexadecanoic acid => Palmitoyl-CoA. ATP + Hexadecanoic acid + CoA <=> AMP + Palmitoyl-CoA + Diphosphate (R01280, EC 6.2.1.3). Catalysed by long-chain-fatty-acid---CoA ligase: I597_2098.
* Hexadecanoyl-[acp] => 3-Oxostearoyl-[acp]. Hexadecanoyl-[acp] + Malonyl-[acyl-carrier protein] <=> 3-Oxostearoyl-[acp] + Acyl-carrier protein + CO2 (R07762, EC 2.3.1.179). Catalysed by 3-oxoacyl-[acyl-carrier-protein] synthase II: fabF_2, fabF_3.
* 3-Oxostearoyl-[acp] => (3R)-3-Hydroxyoctadecanoyl-[acyl-carrier protein]. 3-Oxostearoyl-[acp] + NADPH + H+ <=> (3R)-3-Hydroxyoctadecanoyl-[acyl-carrier protein] + NADP+ (R07763, EC 1.1.1.100). Catalysed by 3-oxoacyl-[acyl-carrier protein] reductase: gno_2, linC, fabG_2.
* (3R)-3-Hydroxyoctadecanoyl-[acyl-carrier protein] => (2E)-Octadecenoyl-[acp]. (3R)-3-Hydroxyoctadecanoyl-[acyl-carrier protein] <=> (2E)-Octadecenoyl-[acp] + H2O (R07764, EC 2.3.1.-, 4.2.1.-). Catalysed by 3-hydroxyacyl-[acyl-carrier-protein] dehydratase: fabZ.
* (2E)-Octadecenoyl-[acp] => Octadecanoyl-[acyl-carrier protein]. (2E)-Octadecenoyl-[acp] + NADH + H+ <=> Octadecanoyl-[acyl-carrier protein] + NAD+ (R07765, EC 1.3.1.9). Catalysed by enoyl-[acyl-carrier protein] reductase I: fabI; enoyl-[acyl-carrier protein] reductase II: I597_2391.
* Links Stearoyl-CoA and Oleoyl-CoA. Stearoyl-CoA + 2 Ferrocytochrome b5 + Oxygen + 2 H+ <=> Oleoyl-CoA + 2 Ferricytochrome b5 + 2 H2O (R02222, EC 1.14.19.1). Catalysed by stearoyl-CoA desaturase (Delta-9 desaturase): I597_2137.

This pathway is Fatty acid metabolism - Dokdonia donghaensis.
KEGG pathway ddo01212
Class: Pathway map

Modules complete in this genome:
* beta-Oxidation, acyl-CoA synthesis (M00086)
* Fatty acid biosynthesis, initiation (M00082)
* Fatty acid biosynthesis, elongation (M00083)
